Tetrahydrobiopterin metabolism in Streptococcus pneumoniae SPN021198
Subsystem of AGORA2 Streptococcus pneumoniae SPN021198, a genome-scale metabolic model of Streptococcus pneumoniae SPN021198, version 2.01. It holds 3 reactions and 2 genes.

1. 6, 7-Dihydropteridine Reductase, EC 1.5.1.34
   6,7-dihydrobiopterin + H+ + NADH => NAD+ + 5,6,7,8-tetrahydrobiopterin  (cytosol)
   Genes: SPN021198_RS07285

2. GTP Cyclohydrolase I, EC 3.5.4.16
   GTP + H2O => 7,8-dihydroneopterin 3-triphosphate(4-) + Formate + H+  (cytosol)
   Genes: 869308.3.1682_1.peg

3. NADPH:6, 7-Dihydropteridine Oxidoreductase Ec:1.5.1.34
   6,7-dihydrobiopterin + H+ + NADPH => NADP+ + 5,6,7,8-tetrahydrobiopterin  (cytosol)
   Genes: SPN021198_RS07285